AGORA2 Delftia acidovorans CCUG 274B: Tyrosine metabolism
Organism: Delftia acidovorans CCUG 274B
21 reactions and 67 genes.

1. 3, 4-Dihydroxyphenylethyleneglycol:NAD+ Oxidoreductase, EC 1.1.1.1
   3,4-Dihydroxymandelaldehyde + H+ + NADH <=> 3,4-Dihydroxyphenylethyleneglycol + NAD+  (cytosol)
   Genes: WP_012203153.1 or HMPREF9701_RS20380 or WP_016450258.1 or HMPREF9701_RS30485 or WP_034400218.1 or WP_017404918.1 or HMPREF9701_RS26720 or HMPREF9701_RS07550 or HMPREF9701_RS01940
   Rhea 31150; KEGG R04880; MetaNetX MNXR94833

2. 3-Hydroxyphenylacetate,NADH:oxygen oxidoreductase (3-hydroxylating), EC 1.14.13.3
   3-Hydroxyphenylacetate + H+ + NADH + O2 => (3,4-dihydroxyphenyl)acetate + H2O + NAD+  (cytosol)
   Genes: HMPREF9701_RS05580
   MetaNetX MNXR15304

3. 4 carboxy 2 hydroxymuconate 6 semialdehyde dehydrogenase, EC 1.1.1.312
   5-Carboxymethyl-2-hydroxymuconate semialdehyde + H2O + NAD+ => 5-Carboxymethyl-2-hydroxymuconate + 2 H+ + NADH  (cytosol)
   Genes: (WP_016447341.1 or HMPREF9701_RS29985) or WP_016450429.1
   MetaNetX MNXR56603

4. 5 carboxymethyl 2 hydroxymuconate delta isomerase, EC 5.3.3.10
   5-Carboxymethyl-2-hydroxymuconate <=> 5-Carboxy-2-oxohept-3-enedioate  (cytosol)
   Genes: HMPREF9701_RS29965
   MetaNetX MNXR81415

5. 5 carboxy 2 oxohept 3 enedioate decarboxylation, EC 4.1.1.68
   5-Carboxy-2-oxohept-3-enedioate + H+ => 2-Hydroxyhepta-2-4-dienedioate + CO2  (cytosol)
   Genes: HMPREF9701_RS29990 or HMPREF9701_RS29995
   MetaNetX MNXR85217

6. 2-hydroxyhepta-2,4-diene-1,7-dioate isomerase, EC 4.1.1.68
   2-Hydroxyhepta-2-4-dienedioate <=> 2-Oxohept-3-ene-1,7-dioate  (cytosol)
   Genes: HMPREF9701_RS29990 or HMPREF9701_RS29995
   MetaNetX MNXR85184

7. 2-oxo-hept-3-ene-1,7-dioate hydratase, EC 4.2.1.-
   2-Oxohept-3-ene-1,7-dioate + H2O => 2,4-Dihydroxyhept-2-enedioate  (cytosol)
   Genes: WP_012204968.1 or HMPREF9701_RS29960 or HMPREF9701_RS12550 or HMPREF9701_RS05125 or WP_016447337.1 or WP_016449088.1
   MetaNetX MNXR83522

8. 2,4-dihydroxyhept-2-ene-1,7-dioic acid aldolase, EC 4.1.2.52
   2,4-Dihydroxyhept-2-enedioate => Pyruvate + Succinic semialdehyde  (cytosol)
   Genes: HMPREF9701_RS29950 or HMPREF9701_RS16030 or WP_016447042.1 or HMPREF9701_RS28205 or WP_016449741.1 or WP_016448609.1
   MetaNetX MNXR59271

9. 5-Carboxymethyl-2-hydroxymuconate semialdehyde dehydrogenase (NADP)
   5-Carboxymethyl-2-hydroxymuconate semialdehyde + H2O + NADP+ <=> 5-Carboxymethyl-2-hydroxymuconate + 2 H+ + NADPH  (cytosol)
   Genes: WP_016450429.1

10. 4-hydroxyphenylacetate,nadh[c]:oxygen oxidoreductase (3-hydroxylating), EC 1.14.13.3
   4-hydroxyphenylacetate + H+ + NADH + O2 => (3,4-dihydroxyphenyl)acetate + H2O + NAD+  (cytosol)
   Genes: HMPREF9701_RS05580
   MetaNetX MNXR72011

11. Gentisate:oxygen 1,2-oxidoreductase (decyclizing)
   2,5-dihydroxybenzoate + O2 <=> H+ + Maleylpyruvate  (cytosol)
   Genes: WP_016446012.1 or HMPREF9701_RS17085

12. 3-Maleylpyruvate cis-trans-isomerase
   Maleylpyruvate <=> 3-Fumarylpyruvate  (cytosol)
   Genes: WP_034399899.1

13. Arogenate dehydrogenase (NAD+), EC 1.3.1.43
   L-Arogenate + NAD+ <=> CO2 + NADH + L-tyrosine  (cytosol)
   Genes: 883101.3.4976_24.peg
   MetaNetX MNXR7251

14. Tyrosine Transaminase, EC 2.6.1.1, 2.6.1.5, 2.6.1.57, 2.6.1.9
   2-Oxoglutarate + L-tyrosine <=> 3-(4-hydroxyphenyl)pyruvate + L-glutamate  (cytosol)
   Genes: 883101.3.1072_21.peg or 883101.3.1396_21.peg or 883101.3.1519_21.peg or 883101.3.2311_16_21.peg or 883101.3.2311_16_21.peg or 883101.3.2603_17_20.peg or 883101.3.2603_17_20.peg or 883101.3.280_21.peg or 883101.3.3014_21.peg or 883101.3.309_21.peg or 883101.3.3767_21.peg or 883101.3.3996_21.peg or 883101.3.4092_21.peg or 883101.3.4193_21.peg or 883101.3.4347_21.peg or 883101.3.4742_21.peg or 883101.3.498_21.peg or 883101.3.5624_21.peg or 883101.3.6004_21.peg or 883101.3.6322_21.peg or 883101.3.657_20.peg or 883101.3.845_21.peg or 883101.3.966_21.peg
   KEGG R00734; MetaNetX MNXR105000

15. 4-Hydroxyphenylpyruvate:Oxygen Oxidoreductase, EC 1.13.11.27
   3-(4-hydroxyphenyl)pyruvate + O2 => CO2 + homogentisate  (cytosol)
   Genes: (WP_016449235.1 or WP_012206241.1 or HMPREF9701_RS22830 or HMPREF9701_RS13380 or HMPREF9701_RS22835) or (HMPREF9701_RS22830 or HMPREF9701_RS13380 or HMPREF9701_RS22835 or WP_016449235.1 or WP_012206241.1)
   Rhea 16192; KEGG R02521; MetaNetX MNXR94843

16. indolepyruvate ferredoxin oxidoreductase (hydroxyphenylpyvurate), EC 1.2.7.8
   3-(4-hydroxyphenyl)pyruvate + CoA + Oxidized ferredoxin + H+ <=> CO2 + Reduced ferredoxin + 4-Hydroxyphenylacetyl-CoA  (cytosol)

17. phenylacetate-CoA ligase (hydroxyphenylacetate), EC 6.2.1.-
   4-hydroxyphenylacetate + ATP + CoA <=> AMP + 4-Hydroxyphenylacetyl-CoA + Diphosphate  (cytosol)

18. prephenate dehydrogenase, EC 1.3.1.12
   NAD+ + Prephenate => 3-(4-hydroxyphenyl)pyruvate + CO2 + NADH  (cytosol)
   Genes: 883101.3.4976_24.peg
   MetaNetX MNXR4402

19. PrephenateNADP+ oxidoreductase(decarboxylating), EC 1.3.1.13
   NADP+ + Prephenate => 3-(4-hydroxyphenyl)pyruvate + CO2 + NADPH  (cytosol)
   Genes: HMPREF9701_RS14850 or WP_016449514.1
   MetaNetX MNXR4403

20. ATP:[protein]-L-tyrosine O-phosphotransferase (receptor-type)
   ATP + H+ + Protein tyrosine <=> Protein Tyrosine Phosphate + ADP  (cytosol)
   Genes: WP_034399656.1 or WP_016449907.1 or WP_051170596.1 or WP_013799933.1 or WP_016447933.1 or WP_051170576.1

21. Catechol O-Methyltransferase, EC 2.1.1.6
   S-Adenosyl-L-methionine + Tyramine => N-methyltyraminium + S-Adenosyl-L-homocysteine + H+  (cytosol)
   Genes: HMPREF9701_RS06700
   MetaNetX MNXR7608

Genes: WP_012203153.1, HMPREF9701_RS20380, WP_016450258.1, HMPREF9701_RS30485, WP_034400218.1, WP_017404918.1, HMPREF9701_RS26720, HMPREF9701_RS07550, HMPREF9701_RS01940, WP_016449235.1, WP_012206241.1, HMPREF9701_RS22830, HMPREF9701_RS13380, HMPREF9701_RS22835, HMPREF9701_RS05580, WP_016447341.1, HMPREF9701_RS29985, WP_016450429.1, HMPREF9701_RS29990, HMPREF9701_RS29995, HMPREF9701_RS29965, HMPREF9701_RS29950, HMPREF9701_RS16030, WP_016447042.1, HMPREF9701_RS28205, WP_016449741.1, WP_016448609.1, WP_016446012.1, HMPREF9701_RS17085, 883101.3.4976_24.peg, WP_034399899.1, WP_012204968.1, HMPREF9701_RS29960, HMPREF9701_RS12550, HMPREF9701_RS05125, WP_016447337.1, WP_016449088.1, HMPREF9701_RS14850, WP_016449514.1, WP_034399656.1, WP_016449907.1, WP_051170596.1, WP_013799933.1, WP_016447933.1, WP_051170576.1, HMPREF9701_RS06700, 883101.3.1072_21.peg, 883101.3.1396_21.peg, 883101.3.1519_21.peg, 883101.3.2311_16_21.peg, 883101.3.2603_17_20.peg, 883101.3.280_21.peg, 883101.3.3014_21.peg, 883101.3.309_21.peg, 883101.3.3767_21.peg, 883101.3.3996_21.peg, 883101.3.4092_21.peg, 883101.3.4193_21.peg, 883101.3.4347_21.peg, 883101.3.4742_21.peg, 883101.3.498_21.peg, 883101.3.5624_21.peg, 883101.3.6004_21.peg, 883101.3.6322_21.peg, 883101.3.657_20.peg, 883101.3.845_21.peg, 883101.3.966_21.peg